modelPP_Insulin (edkerk/pcSecYeastSpecies): Reactions with no subsystem (part 75 of 115)
Organism: Komagataella phaffii GS115
18082 reactions and 849 genes.

15282. r_PAS_chr1-3_0028_peptide_translation
   1150 H2O + 575 ATP + 575 GTP + 8 L-Tyrosyl-tRNA(Tyr) + 20 L-Alanyl-tRNA(Ala) + 8 L-Arginyl-tRNA(Arg) + 15 L-Asparaginyl-tRNA(Asn) + 4 L-Cysteinyl-tRNA(Cys) + 10 L-Glutaminyl-tRNA(Gln) + 17 Glycyl-tRNA(Gly) + 6 L-Histidyl-tRNA(His) + 19 L-Isoleucyl-tRNA(Ile) + 18 L-Leucyl-tRNA(Leu) + 25 L-Lysine-tRNA (Lys) + 5 L-Methionyl-tRNA (Met) + 11 L-Phenylalanyl-tRNA(Phe) + 20 L-Prolyl-tRNA(Pro) + 16 L-Seryl-tRNA(Ser) + 17 L-Threonyl-tRNA(Thr) + 6 L-Tryptophanyl-tRNA(Trp) + 20 L-Valyl-tRNA(Val) + 18 L-Aspartyl-tRNA(Asp) + 24 L-Glutamyl-tRNA(Glu) → 1150 H+ + 1150 Phosphate + 575 ADP + 575 GDP + 8 tRNA(Tyr) + 20 tRNA(Ala) + 8 tRNA(Arg) + 15 tRNA(Asn) + 4 tRNA(Cys) + 10 tRNA(Gln) + 17 tRNA(Gly) + 6 tRNA(His) + 19 tRNA(Ile) + 18 tRNA(Leu) + 25 tRNA(Lys) + 5 tRNA(Met) + 11 tRNA(Phe) + 20 tRNA(Pro) + 16 tRNA(Ser) + 17 tRNA(Thr) + 6 tRNA(Trp) + 20 tRNA(Val) + 18 tRNA(Asp) + 24 tRNA (Glu) + PAS_chr1-3_0028_peptide  (cytoplasm)

15283. r_PAS_chr1-3_0029_peptide_translation
   954 H2O + 477 ATP + 477 GTP + 5 L-Tyrosyl-tRNA(Tyr) + 17 L-Alanyl-tRNA(Ala) + 16 L-Arginyl-tRNA(Arg) + 11 L-Asparaginyl-tRNA(Asn) + 3 L-Cysteinyl-tRNA(Cys) + 11 L-Glutaminyl-tRNA(Gln) + 22 Glycyl-tRNA(Gly) + 5 L-Histidyl-tRNA(His) + 16 L-Isoleucyl-tRNA(Ile) + 18 L-Leucyl-tRNA(Leu) + 12 L-Lysine-tRNA (Lys) + 5 L-Methionyl-tRNA (Met) + 7 L-Phenylalanyl-tRNA(Phe) + 6 L-Prolyl-tRNA(Pro) + 15 L-Seryl-tRNA(Ser) + 12 L-Threonyl-tRNA(Thr) + 3 L-Tryptophanyl-tRNA(Trp) + 20 L-Valyl-tRNA(Val) + 17 L-Aspartyl-tRNA(Asp) + 17 L-Glutamyl-tRNA(Glu) → 954 H+ + 954 Phosphate + 477 ADP + 477 GDP + 5 tRNA(Tyr) + 17 tRNA(Ala) + 16 tRNA(Arg) + 11 tRNA(Asn) + 3 tRNA(Cys) + 11 tRNA(Gln) + 22 tRNA(Gly) + 5 tRNA(His) + 16 tRNA(Ile) + 18 tRNA(Leu) + 12 tRNA(Lys) + 5 tRNA(Met) + 7 tRNA(Phe) + 6 tRNA(Pro) + 15 tRNA(Ser) + 12 tRNA(Thr) + 3 tRNA(Trp) + 20 tRNA(Val) + 17 tRNA(Asp) + 17 tRNA (Glu) + PAS_chr1-3_0029_peptide  (cytoplasm)

15284. r_PAS_chr1-3_0033_peptide_translation
   1378 H2O + 689 ATP + 689 GTP + 17 L-Tyrosyl-tRNA(Tyr) + 23 L-Alanyl-tRNA(Ala) + 11 L-Arginyl-tRNA(Arg) + 13 L-Asparaginyl-tRNA(Asn) + L-Cysteinyl-tRNA(Cys) + 6 L-Glutaminyl-tRNA(Gln) + 20 Glycyl-tRNA(Gly) + 13 L-Histidyl-tRNA(His) + 24 L-Isoleucyl-tRNA(Ile) + 26 L-Leucyl-tRNA(Leu) + 24 L-Lysine-tRNA (Lys) + 11 L-Methionyl-tRNA (Met) + 19 L-Phenylalanyl-tRNA(Phe) + 11 L-Prolyl-tRNA(Pro) + 25 L-Seryl-tRNA(Ser) + 18 L-Threonyl-tRNA(Thr) + 5 L-Tryptophanyl-tRNA(Trp) + 25 L-Valyl-tRNA(Val) + 28 L-Aspartyl-tRNA(Asp) + 24 L-Glutamyl-tRNA(Glu) → 1378 H+ + 1378 Phosphate + 689 ADP + 689 GDP + 17 tRNA(Tyr) + 23 tRNA(Ala) + 11 tRNA(Arg) + 13 tRNA(Asn) + tRNA(Cys) + 6 tRNA(Gln) + 20 tRNA(Gly) + 13 tRNA(His) + 24 tRNA(Ile) + 26 tRNA(Leu) + 24 tRNA(Lys) + 11 tRNA(Met) + 19 tRNA(Phe) + 11 tRNA(Pro) + 25 tRNA(Ser) + 18 tRNA(Thr) + 5 tRNA(Trp) + 25 tRNA(Val) + 28 tRNA(Asp) + 24 tRNA (Glu) + PAS_chr1-3_0033_peptide  (cytoplasm)

15285. r_PAS_chr1-3_0052_peptide_translation
   1590 H2O + 795 ATP + 795 GTP + 11 L-Tyrosyl-tRNA(Tyr) + 27 L-Alanyl-tRNA(Ala) + 24 L-Arginyl-tRNA(Arg) + 21 L-Asparaginyl-tRNA(Asn) + 12 L-Cysteinyl-tRNA(Cys) + 11 L-Glutaminyl-tRNA(Gln) + 21 Glycyl-tRNA(Gly) + 10 L-Histidyl-tRNA(His) + 24 L-Isoleucyl-tRNA(Ile) + 35 L-Leucyl-tRNA(Leu) + 31 L-Lysine-tRNA (Lys) + 17 L-Methionyl-tRNA (Met) + 11 L-Phenylalanyl-tRNA(Phe) + 16 L-Prolyl-tRNA(Pro) + 27 L-Seryl-tRNA(Ser) + 32 L-Threonyl-tRNA(Thr) + 2 L-Tryptophanyl-tRNA(Trp) + 22 L-Valyl-tRNA(Val) + 14 L-Aspartyl-tRNA(Asp) + 29 L-Glutamyl-tRNA(Glu) → 1590 H+ + 1590 Phosphate + 795 ADP + 795 GDP + 11 tRNA(Tyr) + 27 tRNA(Ala) + 24 tRNA(Arg) + 21 tRNA(Asn) + 12 tRNA(Cys) + 11 tRNA(Gln) + 21 tRNA(Gly) + 10 tRNA(His) + 24 tRNA(Ile) + 35 tRNA(Leu) + 31 tRNA(Lys) + 17 tRNA(Met) + 11 tRNA(Phe) + 16 tRNA(Pro) + 27 tRNA(Ser) + 32 tRNA(Thr) + 2 tRNA(Trp) + 22 tRNA(Val) + 14 tRNA(Asp) + 29 tRNA (Glu) + PAS_chr1-3_0052_peptide  (cytoplasm)

15286. r_PAS_chr1-3_0054_peptide_translation
   3338 H2O + 1669 ATP + 1669 GTP + 32 L-Tyrosyl-tRNA(Tyr) + 53 L-Alanyl-tRNA(Ala) + 40 L-Arginyl-tRNA(Arg) + 41 L-Asparaginyl-tRNA(Asn) + 9 L-Cysteinyl-tRNA(Cys) + 30 L-Glutaminyl-tRNA(Gln) + 47 Glycyl-tRNA(Gly) + 19 L-Histidyl-tRNA(His) + 50 L-Isoleucyl-tRNA(Ile) + 82 L-Leucyl-tRNA(Leu) + 63 L-Lysine-tRNA (Lys) + 20 L-Methionyl-tRNA (Met) + 34 L-Phenylalanyl-tRNA(Phe) + 42 L-Prolyl-tRNA(Pro) + 49 L-Seryl-tRNA(Ser) + 42 L-Threonyl-tRNA(Thr) + 19 L-Tryptophanyl-tRNA(Trp) + 55 L-Valyl-tRNA(Val) + 52 L-Aspartyl-tRNA(Asp) + 55 L-Glutamyl-tRNA(Glu) → 3338 H+ + 3338 Phosphate + 1669 ADP + 1669 GDP + 32 tRNA(Tyr) + 53 tRNA(Ala) + 40 tRNA(Arg) + 41 tRNA(Asn) + 9 tRNA(Cys) + 30 tRNA(Gln) + 47 tRNA(Gly) + 19 tRNA(His) + 50 tRNA(Ile) + 82 tRNA(Leu) + 63 tRNA(Lys) + 20 tRNA(Met) + 34 tRNA(Phe) + 42 tRNA(Pro) + 49 tRNA(Ser) + 42 tRNA(Thr) + 19 tRNA(Trp) + 55 tRNA(Val) + 52 tRNA(Asp) + 55 tRNA (Glu) + PAS_chr1-3_0054_peptide  (cytoplasm)

15287. r_PAS_chr1-3_0066_peptide_translation
   3422 H2O + 1711 ATP + 1711 GTP + 34 L-Tyrosyl-tRNA(Tyr) + 39 L-Alanyl-tRNA(Ala) + 36 L-Arginyl-tRNA(Arg) + 48 L-Asparaginyl-tRNA(Asn) + 7 L-Cysteinyl-tRNA(Cys) + 37 L-Glutaminyl-tRNA(Gln) + 50 Glycyl-tRNA(Gly) + 21 L-Histidyl-tRNA(His) + 63 L-Isoleucyl-tRNA(Ile) + 96 L-Leucyl-tRNA(Leu) + 36 L-Lysine-tRNA (Lys) + 23 L-Methionyl-tRNA (Met) + 58 L-Phenylalanyl-tRNA(Phe) + 21 L-Prolyl-tRNA(Pro) + 70 L-Seryl-tRNA(Ser) + 49 L-Threonyl-tRNA(Thr) + 13 L-Tryptophanyl-tRNA(Trp) + 59 L-Valyl-tRNA(Val) + 48 L-Aspartyl-tRNA(Asp) + 47 L-Glutamyl-tRNA(Glu) → 3422 H+ + 3422 Phosphate + 1711 ADP + 1711 GDP + 34 tRNA(Tyr) + 39 tRNA(Ala) + 36 tRNA(Arg) + 48 tRNA(Asn) + 7 tRNA(Cys) + 37 tRNA(Gln) + 50 tRNA(Gly) + 21 tRNA(His) + 63 tRNA(Ile) + 96 tRNA(Leu) + 36 tRNA(Lys) + 23 tRNA(Met) + 58 tRNA(Phe) + 21 tRNA(Pro) + 70 tRNA(Ser) + 49 tRNA(Thr) + 13 tRNA(Trp) + 59 tRNA(Val) + 48 tRNA(Asp) + 47 tRNA (Glu) + PAS_chr1-3_0066_peptide  (cytoplasm)

15288. r_PAS_chr1-3_0070_peptide_translation
   1166 H2O + 583 ATP + 583 GTP + 14 L-Tyrosyl-tRNA(Tyr) + 13 L-Alanyl-tRNA(Ala) + 8 L-Arginyl-tRNA(Arg) + 22 L-Asparaginyl-tRNA(Asn) + L-Cysteinyl-tRNA(Cys) + 9 L-Glutaminyl-tRNA(Gln) + 18 Glycyl-tRNA(Gly) + 7 L-Histidyl-tRNA(His) + 18 L-Isoleucyl-tRNA(Ile) + 22 L-Leucyl-tRNA(Leu) + 26 L-Lysine-tRNA (Lys) + 5 L-Methionyl-tRNA (Met) + 15 L-Phenylalanyl-tRNA(Phe) + 14 L-Prolyl-tRNA(Pro) + 16 L-Seryl-tRNA(Ser) + 16 L-Threonyl-tRNA(Thr) + 5 L-Tryptophanyl-tRNA(Trp) + 20 L-Valyl-tRNA(Val) + 18 L-Aspartyl-tRNA(Asp) + 24 L-Glutamyl-tRNA(Glu) → 1166 H+ + 1166 Phosphate + 583 ADP + 583 GDP + 14 tRNA(Tyr) + 13 tRNA(Ala) + 8 tRNA(Arg) + 22 tRNA(Asn) + tRNA(Cys) + 9 tRNA(Gln) + 18 tRNA(Gly) + 7 tRNA(His) + 18 tRNA(Ile) + 22 tRNA(Leu) + 26 tRNA(Lys) + 5 tRNA(Met) + 15 tRNA(Phe) + 14 tRNA(Pro) + 16 tRNA(Ser) + 16 tRNA(Thr) + 5 tRNA(Trp) + 20 tRNA(Val) + 18 tRNA(Asp) + 24 tRNA (Glu) + PAS_chr1-3_0070_peptide  (cytoplasm)

15289. r_PAS_chr1-3_0078_peptide_translation
   2174 H2O + 1087 ATP + 1087 GTP + 11 L-Tyrosyl-tRNA(Tyr) + 38 L-Alanyl-tRNA(Ala) + 29 L-Arginyl-tRNA(Arg) + 18 L-Asparaginyl-tRNA(Asn) + 9 L-Cysteinyl-tRNA(Cys) + 30 L-Glutaminyl-tRNA(Gln) + 38 Glycyl-tRNA(Gly) + 8 L-Histidyl-tRNA(His) + 30 L-Isoleucyl-tRNA(Ile) + 70 L-Leucyl-tRNA(Leu) + 29 L-Lysine-tRNA (Lys) + 5 L-Methionyl-tRNA (Met) + 15 L-Phenylalanyl-tRNA(Phe) + 23 L-Prolyl-tRNA(Pro) + 39 L-Seryl-tRNA(Ser) + 28 L-Threonyl-tRNA(Thr) + 4 L-Tryptophanyl-tRNA(Trp) + 50 L-Valyl-tRNA(Val) + 33 L-Aspartyl-tRNA(Asp) + 36 L-Glutamyl-tRNA(Glu) → 2174 H+ + 2174 Phosphate + 1087 ADP + 1087 GDP + 11 tRNA(Tyr) + 38 tRNA(Ala) + 29 tRNA(Arg) + 18 tRNA(Asn) + 9 tRNA(Cys) + 30 tRNA(Gln) + 38 tRNA(Gly) + 8 tRNA(His) + 30 tRNA(Ile) + 70 tRNA(Leu) + 29 tRNA(Lys) + 5 tRNA(Met) + 15 tRNA(Phe) + 23 tRNA(Pro) + 39 tRNA(Ser) + 28 tRNA(Thr) + 4 tRNA(Trp) + 50 tRNA(Val) + 33 tRNA(Asp) + 36 tRNA (Glu) + PAS_chr1-3_0078_peptide  (cytoplasm)

15290. r_PAS_chr1-3_0081_peptide_translation
   2734 H2O + 1367 ATP + 1367 GTP + 23 L-Tyrosyl-tRNA(Tyr) + 53 L-Alanyl-tRNA(Ala) + 35 L-Arginyl-tRNA(Arg) + 23 L-Asparaginyl-tRNA(Asn) + 8 L-Cysteinyl-tRNA(Cys) + 21 L-Glutaminyl-tRNA(Gln) + 37 Glycyl-tRNA(Gly) + 11 L-Histidyl-tRNA(His) + 50 L-Isoleucyl-tRNA(Ile) + 73 L-Leucyl-tRNA(Leu) + 51 L-Lysine-tRNA (Lys) + 14 L-Methionyl-tRNA (Met) + 32 L-Phenylalanyl-tRNA(Phe) + 33 L-Prolyl-tRNA(Pro) + 52 L-Seryl-tRNA(Ser) + 45 L-Threonyl-tRNA(Thr) + 4 L-Tryptophanyl-tRNA(Trp) + 47 L-Valyl-tRNA(Val) + 23 L-Aspartyl-tRNA(Asp) + 48 L-Glutamyl-tRNA(Glu) → 2734 H+ + 2734 Phosphate + 1367 ADP + 1367 GDP + 23 tRNA(Tyr) + 53 tRNA(Ala) + 35 tRNA(Arg) + 23 tRNA(Asn) + 8 tRNA(Cys) + 21 tRNA(Gln) + 37 tRNA(Gly) + 11 tRNA(His) + 50 tRNA(Ile) + 73 tRNA(Leu) + 51 tRNA(Lys) + 14 tRNA(Met) + 32 tRNA(Phe) + 33 tRNA(Pro) + 52 tRNA(Ser) + 45 tRNA(Thr) + 4 tRNA(Trp) + 47 tRNA(Val) + 23 tRNA(Asp) + 48 tRNA (Glu) + PAS_chr1-3_0081_peptide  (cytoplasm)

15291. r_PAS_chr1-3_0083_peptide_translation
   8830 H2O + 4415 ATP + 4415 GTP + 94 L-Tyrosyl-tRNA(Tyr) + 100 L-Alanyl-tRNA(Ala) + 106 L-Arginyl-tRNA(Arg) + 131 L-Asparaginyl-tRNA(Asn) + 38 L-Cysteinyl-tRNA(Cys) + 86 L-Glutaminyl-tRNA(Gln) + 98 Glycyl-tRNA(Gly) + 44 L-Histidyl-tRNA(His) + 137 L-Isoleucyl-tRNA(Ile) + 233 L-Leucyl-tRNA(Leu) + 176 L-Lysine-tRNA (Lys) + 43 L-Methionyl-tRNA (Met) + 109 L-Phenylalanyl-tRNA(Phe) + 82 L-Prolyl-tRNA(Pro) + 162 L-Seryl-tRNA(Ser) + 117 L-Threonyl-tRNA(Thr) + 28 L-Tryptophanyl-tRNA(Trp) + 122 L-Valyl-tRNA(Val) + 131 L-Aspartyl-tRNA(Asp) + 170 L-Glutamyl-tRNA(Glu) → 8830 H+ + 8830 Phosphate + 4415 ADP + 4415 GDP + 94 tRNA(Tyr) + 100 tRNA(Ala) + 106 tRNA(Arg) + 131 tRNA(Asn) + 38 tRNA(Cys) + 86 tRNA(Gln) + 98 tRNA(Gly) + 44 tRNA(His) + 137 tRNA(Ile) + 233 tRNA(Leu) + 176 tRNA(Lys) + 43 tRNA(Met) + 109 tRNA(Phe) + 82 tRNA(Pro) + 162 tRNA(Ser) + 117 tRNA(Thr) + 28 tRNA(Trp) + 122 tRNA(Val) + 131 tRNA(Asp) + 170 tRNA (Glu) + PAS_chr1-3_0083_peptide  (cytoplasm)

15292. r_PAS_chr1-3_0094_peptide_translation
   1770 H2O + 885 ATP + 885 GTP + 7 L-Tyrosyl-tRNA(Tyr) + 49 L-Alanyl-tRNA(Ala) + 23 L-Arginyl-tRNA(Arg) + 13 L-Asparaginyl-tRNA(Asn) + 11 L-Glutaminyl-tRNA(Gln) + 27 Glycyl-tRNA(Gly) + 2 L-Histidyl-tRNA(His) + 25 L-Isoleucyl-tRNA(Ile) + 33 L-Leucyl-tRNA(Leu) + 38 L-Lysine-tRNA (Lys) + 19 L-Methionyl-tRNA (Met) + 15 L-Phenylalanyl-tRNA(Phe) + 29 L-Prolyl-tRNA(Pro) + 26 L-Seryl-tRNA(Ser) + 32 L-Threonyl-tRNA(Thr) + L-Tryptophanyl-tRNA(Trp) + 32 L-Valyl-tRNA(Val) + 20 L-Aspartyl-tRNA(Asp) + 40 L-Glutamyl-tRNA(Glu) → 1770 H+ + 1770 Phosphate + 885 ADP + 885 GDP + 7 tRNA(Tyr) + 49 tRNA(Ala) + 23 tRNA(Arg) + 13 tRNA(Asn) + 11 tRNA(Gln) + 27 tRNA(Gly) + 2 tRNA(His) + 25 tRNA(Ile) + 33 tRNA(Leu) + 38 tRNA(Lys) + 19 tRNA(Met) + 15 tRNA(Phe) + 29 tRNA(Pro) + 26 tRNA(Ser) + 32 tRNA(Thr) + tRNA(Trp) + 32 tRNA(Val) + 20 tRNA(Asp) + 40 tRNA (Glu) + PAS_chr1-3_0094_peptide  (cytoplasm)

15293. r_PAS_chr1-3_0100_peptide_translation
   7354 H2O + 3677 ATP + 3677 GTP + 70 L-Tyrosyl-tRNA(Tyr) + 105 L-Alanyl-tRNA(Ala) + 80 L-Arginyl-tRNA(Arg) + 95 L-Asparaginyl-tRNA(Asn) + 33 L-Cysteinyl-tRNA(Cys) + 68 L-Glutaminyl-tRNA(Gln) + 74 Glycyl-tRNA(Gly) + 41 L-Histidyl-tRNA(His) + 123 L-Isoleucyl-tRNA(Ile) + 222 L-Leucyl-tRNA(Leu) + 110 L-Lysine-tRNA (Lys) + 30 L-Methionyl-tRNA (Met) + 116 L-Phenylalanyl-tRNA(Phe) + 74 L-Prolyl-tRNA(Pro) + 170 L-Seryl-tRNA(Ser) + 102 L-Threonyl-tRNA(Thr) + 16 L-Tryptophanyl-tRNA(Trp) + 106 L-Valyl-tRNA(Val) + 95 L-Aspartyl-tRNA(Asp) + 108 L-Glutamyl-tRNA(Glu) → 7354 H+ + 7354 Phosphate + 3677 ADP + 3677 GDP + 70 tRNA(Tyr) + 105 tRNA(Ala) + 80 tRNA(Arg) + 95 tRNA(Asn) + 33 tRNA(Cys) + 68 tRNA(Gln) + 74 tRNA(Gly) + 41 tRNA(His) + 123 tRNA(Ile) + 222 tRNA(Leu) + 110 tRNA(Lys) + 30 tRNA(Met) + 116 tRNA(Phe) + 74 tRNA(Pro) + 170 tRNA(Ser) + 102 tRNA(Thr) + 16 tRNA(Trp) + 106 tRNA(Val) + 95 tRNA(Asp) + 108 tRNA (Glu) + PAS_chr1-3_0100_peptide  (cytoplasm)

15294. r_PAS_chr1-3_0104_peptide_translation
   3126 H2O + 1563 ATP + 1563 GTP + 25 L-Tyrosyl-tRNA(Tyr) + 73 L-Alanyl-tRNA(Ala) + 31 L-Arginyl-tRNA(Arg) + 43 L-Asparaginyl-tRNA(Asn) + 9 L-Cysteinyl-tRNA(Cys) + 23 L-Glutaminyl-tRNA(Gln) + 74 Glycyl-tRNA(Gly) + 16 L-Histidyl-tRNA(His) + 49 L-Isoleucyl-tRNA(Ile) + 64 L-Leucyl-tRNA(Leu) + 46 L-Lysine-tRNA (Lys) + 17 L-Methionyl-tRNA (Met) + 25 L-Phenylalanyl-tRNA(Phe) + 42 L-Prolyl-tRNA(Pro) + 43 L-Seryl-tRNA(Ser) + 51 L-Threonyl-tRNA(Thr) + 10 L-Tryptophanyl-tRNA(Trp) + 49 L-Valyl-tRNA(Val) + 49 L-Aspartyl-tRNA(Asp) + 42 L-Glutamyl-tRNA(Glu) → 3126 H+ + 3126 Phosphate + 1563 ADP + 1563 GDP + 25 tRNA(Tyr) + 73 tRNA(Ala) + 31 tRNA(Arg) + 43 tRNA(Asn) + 9 tRNA(Cys) + 23 tRNA(Gln) + 74 tRNA(Gly) + 16 tRNA(His) + 49 tRNA(Ile) + 64 tRNA(Leu) + 46 tRNA(Lys) + 17 tRNA(Met) + 25 tRNA(Phe) + 42 tRNA(Pro) + 43 tRNA(Ser) + 51 tRNA(Thr) + 10 tRNA(Trp) + 49 tRNA(Val) + 49 tRNA(Asp) + 42 tRNA (Glu) + PAS_chr1-3_0104_peptide  (cytoplasm)

15295. r_PAS_chr1-3_0117_peptide_translation
   322 H2O + 161 ATP + 161 GTP + 8 L-Tyrosyl-tRNA(Tyr) + 8 L-Alanyl-tRNA(Ala) + 6 L-Arginyl-tRNA(Arg) + 2 L-Asparaginyl-tRNA(Asn) + L-Glutaminyl-tRNA(Gln) + 4 Glycyl-tRNA(Gly) + 4 L-Histidyl-tRNA(His) + 3 L-Isoleucyl-tRNA(Ile) + 7 L-Leucyl-tRNA(Leu) + 3 L-Lysine-tRNA (Lys) + 4 L-Methionyl-tRNA (Met) + 3 L-Phenylalanyl-tRNA(Phe) + 9 L-Prolyl-tRNA(Pro) + 2 L-Seryl-tRNA(Ser) + 4 L-Threonyl-tRNA(Thr) + L-Tryptophanyl-tRNA(Trp) + 4 L-Valyl-tRNA(Val) + 6 L-Aspartyl-tRNA(Asp) + L-Glutamyl-tRNA(Glu) → 322 H+ + 322 Phosphate + 161 ADP + 161 GDP + 8 tRNA(Tyr) + 8 tRNA(Ala) + 6 tRNA(Arg) + 2 tRNA(Asn) + tRNA(Gln) + 4 tRNA(Gly) + 4 tRNA(His) + 3 tRNA(Ile) + 7 tRNA(Leu) + 3 tRNA(Lys) + 4 tRNA(Met) + 3 tRNA(Phe) + 9 tRNA(Pro) + 2 tRNA(Ser) + 4 tRNA(Thr) + tRNA(Trp) + 4 tRNA(Val) + 6 tRNA(Asp) + tRNA (Glu) + PAS_chr1-3_0117_peptide  (cytoplasm)

15296. r_PAS_chr1-3_0122_peptide_translation
   2018 H2O + 1009 ATP + 1009 GTP + 12 L-Tyrosyl-tRNA(Tyr) + 24 L-Alanyl-tRNA(Ala) + 24 L-Arginyl-tRNA(Arg) + 28 L-Asparaginyl-tRNA(Asn) + 3 L-Cysteinyl-tRNA(Cys) + 20 L-Glutaminyl-tRNA(Gln) + 32 Glycyl-tRNA(Gly) + 16 L-Histidyl-tRNA(His) + 32 L-Isoleucyl-tRNA(Ile) + 53 L-Leucyl-tRNA(Leu) + 35 L-Lysine-tRNA (Lys) + 9 L-Methionyl-tRNA (Met) + 22 L-Phenylalanyl-tRNA(Phe) + 17 L-Prolyl-tRNA(Pro) + 36 L-Seryl-tRNA(Ser) + 32 L-Threonyl-tRNA(Thr) + 3 L-Tryptophanyl-tRNA(Trp) + 43 L-Valyl-tRNA(Val) + 33 L-Aspartyl-tRNA(Asp) + 30 L-Glutamyl-tRNA(Glu) → 2018 H+ + 2018 Phosphate + 1009 ADP + 1009 GDP + 12 tRNA(Tyr) + 24 tRNA(Ala) + 24 tRNA(Arg) + 28 tRNA(Asn) + 3 tRNA(Cys) + 20 tRNA(Gln) + 32 tRNA(Gly) + 16 tRNA(His) + 32 tRNA(Ile) + 53 tRNA(Leu) + 35 tRNA(Lys) + 9 tRNA(Met) + 22 tRNA(Phe) + 17 tRNA(Pro) + 36 tRNA(Ser) + 32 tRNA(Thr) + 3 tRNA(Trp) + 43 tRNA(Val) + 33 tRNA(Asp) + 30 tRNA (Glu) + PAS_chr1-3_0122_peptide  (cytoplasm)

15297. r_PAS_chr1-3_0130_peptide_translation
   1150 H2O + 575 ATP + 575 GTP + 14 L-Tyrosyl-tRNA(Tyr) + 13 L-Alanyl-tRNA(Ala) + 13 L-Arginyl-tRNA(Arg) + 14 L-Asparaginyl-tRNA(Asn) + 5 L-Cysteinyl-tRNA(Cys) + 7 L-Glutaminyl-tRNA(Gln) + 11 Glycyl-tRNA(Gly) + 10 L-Histidyl-tRNA(His) + 19 L-Isoleucyl-tRNA(Ile) + 38 L-Leucyl-tRNA(Leu) + 23 L-Lysine-tRNA (Lys) + 8 L-Methionyl-tRNA (Met) + 11 L-Phenylalanyl-tRNA(Phe) + 11 L-Prolyl-tRNA(Pro) + 18 L-Seryl-tRNA(Ser) + 8 L-Threonyl-tRNA(Thr) + 2 L-Tryptophanyl-tRNA(Trp) + 17 L-Valyl-tRNA(Val) + 26 L-Aspartyl-tRNA(Asp) + 19 L-Glutamyl-tRNA(Glu) → 1150 H+ + 1150 Phosphate + 575 ADP + 575 GDP + 14 tRNA(Tyr) + 13 tRNA(Ala) + 13 tRNA(Arg) + 14 tRNA(Asn) + 5 tRNA(Cys) + 7 tRNA(Gln) + 11 tRNA(Gly) + 10 tRNA(His) + 19 tRNA(Ile) + 38 tRNA(Leu) + 23 tRNA(Lys) + 8 tRNA(Met) + 11 tRNA(Phe) + 11 tRNA(Pro) + 18 tRNA(Ser) + 8 tRNA(Thr) + 2 tRNA(Trp) + 17 tRNA(Val) + 26 tRNA(Asp) + 19 tRNA (Glu) + PAS_chr1-3_0130_peptide  (cytoplasm)

15298. r_PAS_chr1-3_0138_peptide_translation
   1610 H2O + 805 ATP + 805 GTP + 23 L-Tyrosyl-tRNA(Tyr) + 14 L-Alanyl-tRNA(Ala) + 20 L-Arginyl-tRNA(Arg) + 19 L-Asparaginyl-tRNA(Asn) + 7 L-Cysteinyl-tRNA(Cys) + 16 L-Glutaminyl-tRNA(Gln) + 22 Glycyl-tRNA(Gly) + 8 L-Histidyl-tRNA(His) + 21 L-Isoleucyl-tRNA(Ile) + 32 L-Leucyl-tRNA(Leu) + 25 L-Lysine-tRNA (Lys) + 15 L-Methionyl-tRNA (Met) + 28 L-Phenylalanyl-tRNA(Phe) + 13 L-Prolyl-tRNA(Pro) + 36 L-Seryl-tRNA(Ser) + 17 L-Threonyl-tRNA(Thr) + 6 L-Tryptophanyl-tRNA(Trp) + 20 L-Valyl-tRNA(Val) + 32 L-Aspartyl-tRNA(Asp) + 28 L-Glutamyl-tRNA(Glu) → 1610 H+ + 1610 Phosphate + 805 ADP + 805 GDP + 23 tRNA(Tyr) + 14 tRNA(Ala) + 20 tRNA(Arg) + 19 tRNA(Asn) + 7 tRNA(Cys) + 16 tRNA(Gln) + 22 tRNA(Gly) + 8 tRNA(His) + 21 tRNA(Ile) + 32 tRNA(Leu) + 25 tRNA(Lys) + 15 tRNA(Met) + 28 tRNA(Phe) + 13 tRNA(Pro) + 36 tRNA(Ser) + 17 tRNA(Thr) + 6 tRNA(Trp) + 20 tRNA(Val) + 32 tRNA(Asp) + 28 tRNA (Glu) + PAS_chr1-3_0138_peptide  (cytoplasm)

15299. r_PAS_chr1-3_0153_peptide_translation
   2038 H2O + 1019 ATP + 1019 GTP + 22 L-Tyrosyl-tRNA(Tyr) + 26 L-Alanyl-tRNA(Ala) + 20 L-Arginyl-tRNA(Arg) + 22 L-Asparaginyl-tRNA(Asn) + 10 L-Cysteinyl-tRNA(Cys) + 9 L-Glutaminyl-tRNA(Gln) + 47 Glycyl-tRNA(Gly) + 6 L-Histidyl-tRNA(His) + 49 L-Isoleucyl-tRNA(Ile) + 63 L-Leucyl-tRNA(Leu) + 15 L-Lysine-tRNA (Lys) + 14 L-Methionyl-tRNA (Met) + 37 L-Phenylalanyl-tRNA(Phe) + 18 L-Prolyl-tRNA(Pro) + 45 L-Seryl-tRNA(Ser) + 31 L-Threonyl-tRNA(Thr) + 10 L-Tryptophanyl-tRNA(Trp) + 32 L-Valyl-tRNA(Val) + 12 L-Aspartyl-tRNA(Asp) + 21 L-Glutamyl-tRNA(Glu) → 2038 H+ + 2038 Phosphate + 1019 ADP + 1019 GDP + 22 tRNA(Tyr) + 26 tRNA(Ala) + 20 tRNA(Arg) + 22 tRNA(Asn) + 10 tRNA(Cys) + 9 tRNA(Gln) + 47 tRNA(Gly) + 6 tRNA(His) + 49 tRNA(Ile) + 63 tRNA(Leu) + 15 tRNA(Lys) + 14 tRNA(Met) + 37 tRNA(Phe) + 18 tRNA(Pro) + 45 tRNA(Ser) + 31 tRNA(Thr) + 10 tRNA(Trp) + 32 tRNA(Val) + 12 tRNA(Asp) + 21 tRNA (Glu) + PAS_chr1-3_0153_peptide  (cytoplasm)

15300. r_PAS_chr1-3_0156_peptide_translation
   1158 H2O + 579 ATP + 579 GTP + 10 L-Tyrosyl-tRNA(Tyr) + 19 L-Alanyl-tRNA(Ala) + 6 L-Arginyl-tRNA(Arg) + 8 L-Asparaginyl-tRNA(Asn) + 2 L-Cysteinyl-tRNA(Cys) + 9 L-Glutaminyl-tRNA(Gln) + 15 Glycyl-tRNA(Gly) + 2 L-Histidyl-tRNA(His) + 14 L-Isoleucyl-tRNA(Ile) + 34 L-Leucyl-tRNA(Leu) + 26 L-Lysine-tRNA (Lys) + 6 L-Methionyl-tRNA (Met) + 15 L-Phenylalanyl-tRNA(Phe) + 13 L-Prolyl-tRNA(Pro) + 23 L-Seryl-tRNA(Ser) + 28 L-Threonyl-tRNA(Thr) + 2 L-Tryptophanyl-tRNA(Trp) + 23 L-Valyl-tRNA(Val) + 17 L-Aspartyl-tRNA(Asp) + 17 L-Glutamyl-tRNA(Glu) → 1158 H+ + 1158 Phosphate + 579 ADP + 579 GDP + 10 tRNA(Tyr) + 19 tRNA(Ala) + 6 tRNA(Arg) + 8 tRNA(Asn) + 2 tRNA(Cys) + 9 tRNA(Gln) + 15 tRNA(Gly) + 2 tRNA(His) + 14 tRNA(Ile) + 34 tRNA(Leu) + 26 tRNA(Lys) + 6 tRNA(Met) + 15 tRNA(Phe) + 13 tRNA(Pro) + 23 tRNA(Ser) + 28 tRNA(Thr) + 2 tRNA(Trp) + 23 tRNA(Val) + 17 tRNA(Asp) + 17 tRNA (Glu) + PAS_chr1-3_0156_peptide  (cytoplasm)

15301. r_PAS_chr1-3_0185_peptide_translation
   1826 H2O + 913 ATP + 913 GTP + 17 L-Tyrosyl-tRNA(Tyr) + 27 L-Alanyl-tRNA(Ala) + 27 L-Arginyl-tRNA(Arg) + 18 L-Asparaginyl-tRNA(Asn) + 3 L-Cysteinyl-tRNA(Cys) + 25 L-Glutaminyl-tRNA(Gln) + 26 Glycyl-tRNA(Gly) + 20 L-Histidyl-tRNA(His) + 34 L-Isoleucyl-tRNA(Ile) + 41 L-Leucyl-tRNA(Leu) + 43 L-Lysine-tRNA (Lys) + 11 L-Methionyl-tRNA (Met) + 12 L-Phenylalanyl-tRNA(Phe) + 14 L-Prolyl-tRNA(Pro) + 25 L-Seryl-tRNA(Ser) + 23 L-Threonyl-tRNA(Thr) + 8 L-Tryptophanyl-tRNA(Trp) + 17 L-Valyl-tRNA(Val) + 23 L-Aspartyl-tRNA(Asp) + 42 L-Glutamyl-tRNA(Glu) → 1826 H+ + 1826 Phosphate + 913 ADP + 913 GDP + 17 tRNA(Tyr) + 27 tRNA(Ala) + 27 tRNA(Arg) + 18 tRNA(Asn) + 3 tRNA(Cys) + 25 tRNA(Gln) + 26 tRNA(Gly) + 20 tRNA(His) + 34 tRNA(Ile) + 41 tRNA(Leu) + 43 tRNA(Lys) + 11 tRNA(Met) + 12 tRNA(Phe) + 14 tRNA(Pro) + 25 tRNA(Ser) + 23 tRNA(Thr) + 8 tRNA(Trp) + 17 tRNA(Val) + 23 tRNA(Asp) + 42 tRNA (Glu) + PAS_chr1-3_0185_peptide  (cytoplasm)

15302. r_PAS_chr1-3_0187_peptide_translation
   1658 H2O + 829 ATP + 829 GTP + 8 L-Tyrosyl-tRNA(Tyr) + 34 L-Alanyl-tRNA(Ala) + 20 L-Arginyl-tRNA(Arg) + 15 L-Asparaginyl-tRNA(Asn) + 4 L-Cysteinyl-tRNA(Cys) + 6 L-Glutaminyl-tRNA(Gln) + 28 Glycyl-tRNA(Gly) + 10 L-Histidyl-tRNA(His) + 24 L-Isoleucyl-tRNA(Ile) + 50 L-Leucyl-tRNA(Leu) + 20 L-Lysine-tRNA (Lys) + 8 L-Methionyl-tRNA (Met) + 21 L-Phenylalanyl-tRNA(Phe) + 20 L-Prolyl-tRNA(Pro) + 38 L-Seryl-tRNA(Ser) + 31 L-Threonyl-tRNA(Thr) + 6 L-Tryptophanyl-tRNA(Trp) + 23 L-Valyl-tRNA(Val) + 17 L-Aspartyl-tRNA(Asp) + 31 L-Glutamyl-tRNA(Glu) → 1658 H+ + 1658 Phosphate + 829 ADP + 829 GDP + 8 tRNA(Tyr) + 34 tRNA(Ala) + 20 tRNA(Arg) + 15 tRNA(Asn) + 4 tRNA(Cys) + 6 tRNA(Gln) + 28 tRNA(Gly) + 10 tRNA(His) + 24 tRNA(Ile) + 50 tRNA(Leu) + 20 tRNA(Lys) + 8 tRNA(Met) + 21 tRNA(Phe) + 20 tRNA(Pro) + 38 tRNA(Ser) + 31 tRNA(Thr) + 6 tRNA(Trp) + 23 tRNA(Val) + 17 tRNA(Asp) + 31 tRNA (Glu) + PAS_chr1-3_0187_peptide  (cytoplasm)

15303. r_PAS_chr1-3_0190_peptide_translation
   574 H2O + 287 ATP + 287 GTP + 5 L-Tyrosyl-tRNA(Tyr) + 5 L-Alanyl-tRNA(Ala) + 7 L-Arginyl-tRNA(Arg) + 7 L-Asparaginyl-tRNA(Asn) + 3 L-Cysteinyl-tRNA(Cys) + 7 L-Glutaminyl-tRNA(Gln) + 5 Glycyl-tRNA(Gly) + 5 L-Histidyl-tRNA(His) + 8 L-Isoleucyl-tRNA(Ile) + 15 L-Leucyl-tRNA(Leu) + 12 L-Lysine-tRNA (Lys) + 3 L-Methionyl-tRNA (Met) + 9 L-Phenylalanyl-tRNA(Phe) + 6 L-Prolyl-tRNA(Pro) + 12 L-Seryl-tRNA(Ser) + 9 L-Threonyl-tRNA(Thr) + 2 L-Tryptophanyl-tRNA(Trp) + 8 L-Valyl-tRNA(Val) + 9 L-Aspartyl-tRNA(Asp) + 6 L-Glutamyl-tRNA(Glu) → 574 H+ + 574 Phosphate + 287 ADP + 287 GDP + 5 tRNA(Tyr) + 5 tRNA(Ala) + 7 tRNA(Arg) + 7 tRNA(Asn) + 3 tRNA(Cys) + 7 tRNA(Gln) + 5 tRNA(Gly) + 5 tRNA(His) + 8 tRNA(Ile) + 15 tRNA(Leu) + 12 tRNA(Lys) + 3 tRNA(Met) + 9 tRNA(Phe) + 6 tRNA(Pro) + 12 tRNA(Ser) + 9 tRNA(Thr) + 2 tRNA(Trp) + 8 tRNA(Val) + 9 tRNA(Asp) + 6 tRNA (Glu) + PAS_chr1-3_0190_peptide  (cytoplasm)

15304. r_PAS_chr1-3_0191_peptide_translation
   2058 H2O + 1029 ATP + 1029 GTP + 11 L-Tyrosyl-tRNA(Tyr) + 35 L-Alanyl-tRNA(Ala) + 17 L-Arginyl-tRNA(Arg) + 22 L-Asparaginyl-tRNA(Asn) + 4 L-Cysteinyl-tRNA(Cys) + 17 L-Glutaminyl-tRNA(Gln) + 38 Glycyl-tRNA(Gly) + 13 L-Histidyl-tRNA(His) + 39 L-Isoleucyl-tRNA(Ile) + 37 L-Leucyl-tRNA(Leu) + 36 L-Lysine-tRNA (Lys) + 11 L-Methionyl-tRNA (Met) + 27 L-Phenylalanyl-tRNA(Phe) + 24 L-Prolyl-tRNA(Pro) + 21 L-Seryl-tRNA(Ser) + 34 L-Threonyl-tRNA(Thr) + 6 L-Tryptophanyl-tRNA(Trp) + 52 L-Valyl-tRNA(Val) + 29 L-Aspartyl-tRNA(Asp) + 41 L-Glutamyl-tRNA(Glu) → 2058 H+ + 2058 Phosphate + 1029 ADP + 1029 GDP + 11 tRNA(Tyr) + 35 tRNA(Ala) + 17 tRNA(Arg) + 22 tRNA(Asn) + 4 tRNA(Cys) + 17 tRNA(Gln) + 38 tRNA(Gly) + 13 tRNA(His) + 39 tRNA(Ile) + 37 tRNA(Leu) + 36 tRNA(Lys) + 11 tRNA(Met) + 27 tRNA(Phe) + 24 tRNA(Pro) + 21 tRNA(Ser) + 34 tRNA(Thr) + 6 tRNA(Trp) + 52 tRNA(Val) + 29 tRNA(Asp) + 41 tRNA (Glu) + PAS_chr1-3_0191_peptide  (cytoplasm)

15305. r_PAS_chr1-3_0194_peptide_translation
   1706 H2O + 853 ATP + 853 GTP + 18 L-Tyrosyl-tRNA(Tyr) + 42 L-Alanyl-tRNA(Ala) + 21 L-Arginyl-tRNA(Arg) + 19 L-Asparaginyl-tRNA(Asn) + 7 L-Cysteinyl-tRNA(Cys) + 11 L-Glutaminyl-tRNA(Gln) + 27 Glycyl-tRNA(Gly) + 6 L-Histidyl-tRNA(His) + 21 L-Isoleucyl-tRNA(Ile) + 42 L-Leucyl-tRNA(Leu) + 23 L-Lysine-tRNA (Lys) + 14 L-Methionyl-tRNA (Met) + 26 L-Phenylalanyl-tRNA(Phe) + 23 L-Prolyl-tRNA(Pro) + 41 L-Seryl-tRNA(Ser) + 25 L-Threonyl-tRNA(Thr) + 11 L-Tryptophanyl-tRNA(Trp) + 29 L-Valyl-tRNA(Val) + 11 L-Aspartyl-tRNA(Asp) + 9 L-Glutamyl-tRNA(Glu) → 1706 H+ + 1706 Phosphate + 853 ADP + 853 GDP + 18 tRNA(Tyr) + 42 tRNA(Ala) + 21 tRNA(Arg) + 19 tRNA(Asn) + 7 tRNA(Cys) + 11 tRNA(Gln) + 27 tRNA(Gly) + 6 tRNA(His) + 21 tRNA(Ile) + 42 tRNA(Leu) + 23 tRNA(Lys) + 14 tRNA(Met) + 26 tRNA(Phe) + 23 tRNA(Pro) + 41 tRNA(Ser) + 25 tRNA(Thr) + 11 tRNA(Trp) + 29 tRNA(Val) + 11 tRNA(Asp) + 9 tRNA (Glu) + PAS_chr1-3_0194_peptide  (cytoplasm)

15306. r_PAS_chr1-3_0195_peptide_translation
   1346 H2O + 673 ATP + 673 GTP + 5 L-Tyrosyl-tRNA(Tyr) + 19 L-Alanyl-tRNA(Ala) + 12 L-Arginyl-tRNA(Arg) + 29 L-Asparaginyl-tRNA(Asn) + L-Cysteinyl-tRNA(Cys) + 11 L-Glutaminyl-tRNA(Gln) + 10 Glycyl-tRNA(Gly) + 6 L-Histidyl-tRNA(His) + 30 L-Isoleucyl-tRNA(Ile) + 36 L-Leucyl-tRNA(Leu) + 23 L-Lysine-tRNA (Lys) + 7 L-Methionyl-tRNA (Met) + 13 L-Phenylalanyl-tRNA(Phe) + 16 L-Prolyl-tRNA(Pro) + 25 L-Seryl-tRNA(Ser) + 18 L-Threonyl-tRNA(Thr) + 2 L-Tryptophanyl-tRNA(Trp) + 24 L-Valyl-tRNA(Val) + 23 L-Aspartyl-tRNA(Asp) + 26 L-Glutamyl-tRNA(Glu) → 1346 H+ + 1346 Phosphate + 673 ADP + 673 GDP + 5 tRNA(Tyr) + 19 tRNA(Ala) + 12 tRNA(Arg) + 29 tRNA(Asn) + tRNA(Cys) + 11 tRNA(Gln) + 10 tRNA(Gly) + 6 tRNA(His) + 30 tRNA(Ile) + 36 tRNA(Leu) + 23 tRNA(Lys) + 7 tRNA(Met) + 13 tRNA(Phe) + 16 tRNA(Pro) + 25 tRNA(Ser) + 18 tRNA(Thr) + 2 tRNA(Trp) + 24 tRNA(Val) + 23 tRNA(Asp) + 26 tRNA (Glu) + PAS_chr1-3_0195_peptide  (cytoplasm)

15307. r_PAS_chr1-3_0206_peptide_translation
   2286 H2O + 1143 ATP + 1143 GTP + 26 L-Tyrosyl-tRNA(Tyr) + 43 L-Alanyl-tRNA(Ala) + 17 L-Arginyl-tRNA(Arg) + 13 L-Asparaginyl-tRNA(Asn) + 14 L-Cysteinyl-tRNA(Cys) + 13 L-Glutaminyl-tRNA(Gln) + 47 Glycyl-tRNA(Gly) + 7 L-Histidyl-tRNA(His) + 51 L-Isoleucyl-tRNA(Ile) + 64 L-Leucyl-tRNA(Leu) + 16 L-Lysine-tRNA (Lys) + 19 L-Methionyl-tRNA (Met) + 30 L-Phenylalanyl-tRNA(Phe) + 23 L-Prolyl-tRNA(Pro) + 68 L-Seryl-tRNA(Ser) + 41 L-Threonyl-tRNA(Thr) + 8 L-Tryptophanyl-tRNA(Trp) + 33 L-Valyl-tRNA(Val) + 17 L-Aspartyl-tRNA(Asp) + 21 L-Glutamyl-tRNA(Glu) → 2286 H+ + 2286 Phosphate + 1143 ADP + 1143 GDP + 26 tRNA(Tyr) + 43 tRNA(Ala) + 17 tRNA(Arg) + 13 tRNA(Asn) + 14 tRNA(Cys) + 13 tRNA(Gln) + 47 tRNA(Gly) + 7 tRNA(His) + 51 tRNA(Ile) + 64 tRNA(Leu) + 16 tRNA(Lys) + 19 tRNA(Met) + 30 tRNA(Phe) + 23 tRNA(Pro) + 68 tRNA(Ser) + 41 tRNA(Thr) + 8 tRNA(Trp) + 33 tRNA(Val) + 17 tRNA(Asp) + 21 tRNA (Glu) + PAS_chr1-3_0206_peptide  (cytoplasm)

15308. r_PAS_chr1-3_0210_peptide_translation
   566 H2O + 283 ATP + 283 GTP + 9 L-Tyrosyl-tRNA(Tyr) + 5 L-Alanyl-tRNA(Ala) + 9 L-Arginyl-tRNA(Arg) + 7 L-Asparaginyl-tRNA(Asn) + L-Cysteinyl-tRNA(Cys) + 5 L-Glutaminyl-tRNA(Gln) + 9 Glycyl-tRNA(Gly) + 3 L-Histidyl-tRNA(His) + 3 L-Isoleucyl-tRNA(Ile) + 7 L-Leucyl-tRNA(Leu) + 12 L-Lysine-tRNA (Lys) + 4 L-Methionyl-tRNA (Met) + 6 L-Phenylalanyl-tRNA(Phe) + 11 L-Prolyl-tRNA(Pro) + 8 L-Seryl-tRNA(Ser) + 10 L-Threonyl-tRNA(Thr) + 5 L-Tryptophanyl-tRNA(Trp) + 11 L-Valyl-tRNA(Val) + 8 L-Aspartyl-tRNA(Asp) + 8 L-Glutamyl-tRNA(Glu) → 566 H+ + 566 Phosphate + 283 ADP + 283 GDP + 9 tRNA(Tyr) + 5 tRNA(Ala) + 9 tRNA(Arg) + 7 tRNA(Asn) + tRNA(Cys) + 5 tRNA(Gln) + 9 tRNA(Gly) + 3 tRNA(His) + 3 tRNA(Ile) + 7 tRNA(Leu) + 12 tRNA(Lys) + 4 tRNA(Met) + 6 tRNA(Phe) + 11 tRNA(Pro) + 8 tRNA(Ser) + 10 tRNA(Thr) + 5 tRNA(Trp) + 11 tRNA(Val) + 8 tRNA(Asp) + 8 tRNA (Glu) + PAS_chr1-3_0210_peptide  (cytoplasm)

15309. r_PAS_chr1-3_0211_peptide_translation
   1506 H2O + 753 ATP + 753 GTP + 8 L-Tyrosyl-tRNA(Tyr) + 28 L-Alanyl-tRNA(Ala) + 16 L-Arginyl-tRNA(Arg) + 16 L-Asparaginyl-tRNA(Asn) + 5 L-Cysteinyl-tRNA(Cys) + 9 L-Glutaminyl-tRNA(Gln) + 31 Glycyl-tRNA(Gly) + 6 L-Histidyl-tRNA(His) + 27 L-Isoleucyl-tRNA(Ile) + 31 L-Leucyl-tRNA(Leu) + 26 L-Lysine-tRNA (Lys) + 18 L-Methionyl-tRNA (Met) + 14 L-Phenylalanyl-tRNA(Phe) + 13 L-Prolyl-tRNA(Pro) + 28 L-Seryl-tRNA(Ser) + 13 L-Threonyl-tRNA(Thr) + 6 L-Tryptophanyl-tRNA(Trp) + 25 L-Valyl-tRNA(Val) + 30 L-Aspartyl-tRNA(Asp) + 26 L-Glutamyl-tRNA(Glu) → 1506 H+ + 1506 Phosphate + 753 ADP + 753 GDP + 8 tRNA(Tyr) + 28 tRNA(Ala) + 16 tRNA(Arg) + 16 tRNA(Asn) + 5 tRNA(Cys) + 9 tRNA(Gln) + 31 tRNA(Gly) + 6 tRNA(His) + 27 tRNA(Ile) + 31 tRNA(Leu) + 26 tRNA(Lys) + 18 tRNA(Met) + 14 tRNA(Phe) + 13 tRNA(Pro) + 28 tRNA(Ser) + 13 tRNA(Thr) + 6 tRNA(Trp) + 25 tRNA(Val) + 30 tRNA(Asp) + 26 tRNA (Glu) + PAS_chr1-3_0211_peptide  (cytoplasm)

15310. r_PAS_chr1-3_0212_peptide_translation
   1962 H2O + 981 ATP + 981 GTP + 19 L-Tyrosyl-tRNA(Tyr) + 28 L-Alanyl-tRNA(Ala) + 21 L-Arginyl-tRNA(Arg) + 18 L-Asparaginyl-tRNA(Asn) + 6 L-Cysteinyl-tRNA(Cys) + 21 L-Glutaminyl-tRNA(Gln) + 22 Glycyl-tRNA(Gly) + 17 L-Histidyl-tRNA(His) + 31 L-Isoleucyl-tRNA(Ile) + 47 L-Leucyl-tRNA(Leu) + 28 L-Lysine-tRNA (Lys) + 14 L-Methionyl-tRNA (Met) + 23 L-Phenylalanyl-tRNA(Phe) + 27 L-Prolyl-tRNA(Pro) + 29 L-Seryl-tRNA(Ser) + 36 L-Threonyl-tRNA(Thr) + 9 L-Tryptophanyl-tRNA(Trp) + 41 L-Valyl-tRNA(Val) + 28 L-Aspartyl-tRNA(Asp) + 25 L-Glutamyl-tRNA(Glu) → 1962 H+ + 1962 Phosphate + 981 ADP + 981 GDP + 19 tRNA(Tyr) + 28 tRNA(Ala) + 21 tRNA(Arg) + 18 tRNA(Asn) + 6 tRNA(Cys) + 21 tRNA(Gln) + 22 tRNA(Gly) + 17 tRNA(His) + 31 tRNA(Ile) + 47 tRNA(Leu) + 28 tRNA(Lys) + 14 tRNA(Met) + 23 tRNA(Phe) + 27 tRNA(Pro) + 29 tRNA(Ser) + 36 tRNA(Thr) + 9 tRNA(Trp) + 41 tRNA(Val) + 28 tRNA(Asp) + 25 tRNA (Glu) + PAS_chr1-3_0212_peptide  (cytoplasm)

15311. r_PAS_chr1-3_0218_peptide_translation
   1466 H2O + 733 ATP + 733 GTP + 17 L-Tyrosyl-tRNA(Tyr) + 19 L-Alanyl-tRNA(Ala) + 17 L-Arginyl-tRNA(Arg) + 17 L-Asparaginyl-tRNA(Asn) + 4 L-Cysteinyl-tRNA(Cys) + 9 L-Glutaminyl-tRNA(Gln) + 15 Glycyl-tRNA(Gly) + 9 L-Histidyl-tRNA(His) + 39 L-Isoleucyl-tRNA(Ile) + 34 L-Leucyl-tRNA(Leu) + 26 L-Lysine-tRNA (Lys) + 10 L-Methionyl-tRNA (Met) + 19 L-Phenylalanyl-tRNA(Phe) + 18 L-Prolyl-tRNA(Pro) + 29 L-Seryl-tRNA(Ser) + 15 L-Threonyl-tRNA(Thr) + 8 L-Tryptophanyl-tRNA(Trp) + 18 L-Valyl-tRNA(Val) + 28 L-Aspartyl-tRNA(Asp) + 15 L-Glutamyl-tRNA(Glu) → 1466 H+ + 1466 Phosphate + 733 ADP + 733 GDP + 17 tRNA(Tyr) + 19 tRNA(Ala) + 17 tRNA(Arg) + 17 tRNA(Asn) + 4 tRNA(Cys) + 9 tRNA(Gln) + 15 tRNA(Gly) + 9 tRNA(His) + 39 tRNA(Ile) + 34 tRNA(Leu) + 26 tRNA(Lys) + 10 tRNA(Met) + 19 tRNA(Phe) + 18 tRNA(Pro) + 29 tRNA(Ser) + 15 tRNA(Thr) + 8 tRNA(Trp) + 18 tRNA(Val) + 28 tRNA(Asp) + 15 tRNA (Glu) + PAS_chr1-3_0218_peptide  (cytoplasm)

15312. r_PAS_chr1-3_0220_peptide_translation
   1562 H2O + 781 ATP + 781 GTP + 22 L-Tyrosyl-tRNA(Tyr) + 22 L-Alanyl-tRNA(Ala) + 14 L-Arginyl-tRNA(Arg) + 25 L-Asparaginyl-tRNA(Asn) + 8 L-Cysteinyl-tRNA(Cys) + 11 L-Glutaminyl-tRNA(Gln) + 19 Glycyl-tRNA(Gly) + 9 L-Histidyl-tRNA(His) + 26 L-Isoleucyl-tRNA(Ile) + 40 L-Leucyl-tRNA(Leu) + 32 L-Lysine-tRNA (Lys) + 10 L-Methionyl-tRNA (Met) + 11 L-Phenylalanyl-tRNA(Phe) + 20 L-Prolyl-tRNA(Pro) + 29 L-Seryl-tRNA(Ser) + 21 L-Threonyl-tRNA(Thr) + L-Tryptophanyl-tRNA(Trp) + 26 L-Valyl-tRNA(Val) + 21 L-Aspartyl-tRNA(Asp) + 23 L-Glutamyl-tRNA(Glu) → 1562 H+ + 1562 Phosphate + 781 ADP + 781 GDP + 22 tRNA(Tyr) + 22 tRNA(Ala) + 14 tRNA(Arg) + 25 tRNA(Asn) + 8 tRNA(Cys) + 11 tRNA(Gln) + 19 tRNA(Gly) + 9 tRNA(His) + 26 tRNA(Ile) + 40 tRNA(Leu) + 32 tRNA(Lys) + 10 tRNA(Met) + 11 tRNA(Phe) + 20 tRNA(Pro) + 29 tRNA(Ser) + 21 tRNA(Thr) + tRNA(Trp) + 26 tRNA(Val) + 21 tRNA(Asp) + 23 tRNA (Glu) + PAS_chr1-3_0220_peptide  (cytoplasm)

15313. r_PAS_chr1-3_0225_peptide_translation
   6930 H2O + 3465 ATP + 3465 GTP + 87 L-Tyrosyl-tRNA(Tyr) + 81 L-Alanyl-tRNA(Ala) + 85 L-Arginyl-tRNA(Arg) + 80 L-Asparaginyl-tRNA(Asn) + 29 L-Cysteinyl-tRNA(Cys) + 65 L-Glutaminyl-tRNA(Gln) + 85 Glycyl-tRNA(Gly) + 39 L-Histidyl-tRNA(His) + 150 L-Isoleucyl-tRNA(Ile) + 203 L-Leucyl-tRNA(Leu) + 77 L-Lysine-tRNA (Lys) + 32 L-Methionyl-tRNA (Met) + 126 L-Phenylalanyl-tRNA(Phe) + 70 L-Prolyl-tRNA(Pro) + 134 L-Seryl-tRNA(Ser) + 94 L-Threonyl-tRNA(Thr) + 36 L-Tryptophanyl-tRNA(Trp) + 104 L-Valyl-tRNA(Val) + 68 L-Aspartyl-tRNA(Asp) + 87 L-Glutamyl-tRNA(Glu) → 6930 H+ + 6930 Phosphate + 3465 ADP + 3465 GDP + 87 tRNA(Tyr) + 81 tRNA(Ala) + 85 tRNA(Arg) + 80 tRNA(Asn) + 29 tRNA(Cys) + 65 tRNA(Gln) + 85 tRNA(Gly) + 39 tRNA(His) + 150 tRNA(Ile) + 203 tRNA(Leu) + 77 tRNA(Lys) + 32 tRNA(Met) + 126 tRNA(Phe) + 70 tRNA(Pro) + 134 tRNA(Ser) + 94 tRNA(Thr) + 36 tRNA(Trp) + 104 tRNA(Val) + 68 tRNA(Asp) + 87 tRNA (Glu) + PAS_chr1-3_0225_peptide  (cytoplasm)

15314. r_PAS_chr1-3_0226_peptide_translation
   2158 H2O + 1079 ATP + 1079 GTP + 27 L-Tyrosyl-tRNA(Tyr) + 47 L-Alanyl-tRNA(Ala) + 7 L-Arginyl-tRNA(Arg) + 26 L-Asparaginyl-tRNA(Asn) + 16 L-Cysteinyl-tRNA(Cys) + 13 L-Glutaminyl-tRNA(Gln) + 43 Glycyl-tRNA(Gly) + L-Histidyl-tRNA(His) + 25 L-Isoleucyl-tRNA(Ile) + 34 L-Leucyl-tRNA(Leu) + 21 L-Lysine-tRNA (Lys) + 14 L-Methionyl-tRNA (Met) + 23 L-Phenylalanyl-tRNA(Phe) + 14 L-Prolyl-tRNA(Pro) + 77 L-Seryl-tRNA(Ser) + 38 L-Threonyl-tRNA(Thr) + 5 L-Tryptophanyl-tRNA(Trp) + 35 L-Valyl-tRNA(Val) + 45 L-Aspartyl-tRNA(Asp) + 28 L-Glutamyl-tRNA(Glu) → 2158 H+ + 2158 Phosphate + 1079 ADP + 1079 GDP + 27 tRNA(Tyr) + 47 tRNA(Ala) + 7 tRNA(Arg) + 26 tRNA(Asn) + 16 tRNA(Cys) + 13 tRNA(Gln) + 43 tRNA(Gly) + tRNA(His) + 25 tRNA(Ile) + 34 tRNA(Leu) + 21 tRNA(Lys) + 14 tRNA(Met) + 23 tRNA(Phe) + 14 tRNA(Pro) + 77 tRNA(Ser) + 38 tRNA(Thr) + 5 tRNA(Trp) + 35 tRNA(Val) + 45 tRNA(Asp) + 28 tRNA (Glu) + PAS_chr1-3_0226_peptide  (cytoplasm)

15315. r_PAS_chr1-3_0235_peptide_translation
   1526 H2O + 763 ATP + 763 GTP + 22 L-Tyrosyl-tRNA(Tyr) + 13 L-Alanyl-tRNA(Ala) + 21 L-Arginyl-tRNA(Arg) + 24 L-Asparaginyl-tRNA(Asn) + 5 L-Cysteinyl-tRNA(Cys) + 11 L-Glutaminyl-tRNA(Gln) + 15 Glycyl-tRNA(Gly) + 9 L-Histidyl-tRNA(His) + 25 L-Isoleucyl-tRNA(Ile) + 41 L-Leucyl-tRNA(Leu) + 19 L-Lysine-tRNA (Lys) + 6 L-Methionyl-tRNA (Met) + 20 L-Phenylalanyl-tRNA(Phe) + 15 L-Prolyl-tRNA(Pro) + 33 L-Seryl-tRNA(Ser) + 28 L-Threonyl-tRNA(Thr) + L-Tryptophanyl-tRNA(Trp) + 28 L-Valyl-tRNA(Val) + 22 L-Aspartyl-tRNA(Asp) + 23 L-Glutamyl-tRNA(Glu) → 1526 H+ + 1526 Phosphate + 763 ADP + 763 GDP + 22 tRNA(Tyr) + 13 tRNA(Ala) + 21 tRNA(Arg) + 24 tRNA(Asn) + 5 tRNA(Cys) + 11 tRNA(Gln) + 15 tRNA(Gly) + 9 tRNA(His) + 25 tRNA(Ile) + 41 tRNA(Leu) + 19 tRNA(Lys) + 6 tRNA(Met) + 20 tRNA(Phe) + 15 tRNA(Pro) + 33 tRNA(Ser) + 28 tRNA(Thr) + tRNA(Trp) + 28 tRNA(Val) + 22 tRNA(Asp) + 23 tRNA (Glu) + PAS_chr1-3_0235_peptide  (cytoplasm)

15316. r_PAS_chr1-3_0238_peptide_translation
   1970 H2O + 985 ATP + 985 GTP + 30 L-Tyrosyl-tRNA(Tyr) + 14 L-Alanyl-tRNA(Ala) + 19 L-Arginyl-tRNA(Arg) + 36 L-Asparaginyl-tRNA(Asn) + 5 L-Cysteinyl-tRNA(Cys) + 19 L-Glutaminyl-tRNA(Gln) + 19 Glycyl-tRNA(Gly) + 12 L-Histidyl-tRNA(His) + 24 L-Isoleucyl-tRNA(Ile) + 62 L-Leucyl-tRNA(Leu) + 40 L-Lysine-tRNA (Lys) + 9 L-Methionyl-tRNA (Met) + 22 L-Phenylalanyl-tRNA(Phe) + 23 L-Prolyl-tRNA(Pro) + 41 L-Seryl-tRNA(Ser) + 37 L-Threonyl-tRNA(Thr) + 7 L-Tryptophanyl-tRNA(Trp) + 25 L-Valyl-tRNA(Val) + 30 L-Aspartyl-tRNA(Asp) + 18 L-Glutamyl-tRNA(Glu) → 1970 H+ + 1970 Phosphate + 985 ADP + 985 GDP + 30 tRNA(Tyr) + 14 tRNA(Ala) + 19 tRNA(Arg) + 36 tRNA(Asn) + 5 tRNA(Cys) + 19 tRNA(Gln) + 19 tRNA(Gly) + 12 tRNA(His) + 24 tRNA(Ile) + 62 tRNA(Leu) + 40 tRNA(Lys) + 9 tRNA(Met) + 22 tRNA(Phe) + 23 tRNA(Pro) + 41 tRNA(Ser) + 37 tRNA(Thr) + 7 tRNA(Trp) + 25 tRNA(Val) + 30 tRNA(Asp) + 18 tRNA (Glu) + PAS_chr1-3_0238_peptide  (cytoplasm)

15317. r_PAS_chr1-3_0239_peptide_translation
   2194 H2O + 1097 ATP + 1097 GTP + 27 L-Tyrosyl-tRNA(Tyr) + 22 L-Alanyl-tRNA(Ala) + 30 L-Arginyl-tRNA(Arg) + 22 L-Asparaginyl-tRNA(Asn) + 11 L-Cysteinyl-tRNA(Cys) + 14 L-Glutaminyl-tRNA(Gln) + 39 Glycyl-tRNA(Gly) + 20 L-Histidyl-tRNA(His) + 39 L-Isoleucyl-tRNA(Ile) + 44 L-Leucyl-tRNA(Leu) + 44 L-Lysine-tRNA (Lys) + 15 L-Methionyl-tRNA (Met) + 17 L-Phenylalanyl-tRNA(Phe) + 24 L-Prolyl-tRNA(Pro) + 32 L-Seryl-tRNA(Ser) + 32 L-Threonyl-tRNA(Thr) + 6 L-Tryptophanyl-tRNA(Trp) + 35 L-Valyl-tRNA(Val) + 29 L-Aspartyl-tRNA(Asp) + 46 L-Glutamyl-tRNA(Glu) → 2194 H+ + 2194 Phosphate + 1097 ADP + 1097 GDP + 27 tRNA(Tyr) + 22 tRNA(Ala) + 30 tRNA(Arg) + 22 tRNA(Asn) + 11 tRNA(Cys) + 14 tRNA(Gln) + 39 tRNA(Gly) + 20 tRNA(His) + 39 tRNA(Ile) + 44 tRNA(Leu) + 44 tRNA(Lys) + 15 tRNA(Met) + 17 tRNA(Phe) + 24 tRNA(Pro) + 32 tRNA(Ser) + 32 tRNA(Thr) + 6 tRNA(Trp) + 35 tRNA(Val) + 29 tRNA(Asp) + 46 tRNA (Glu) + PAS_chr1-3_0239_peptide  (cytoplasm)

15318. r_PAS_chr1-3_0240_peptide_translation
   1062 H2O + 531 ATP + 531 GTP + 19 L-Tyrosyl-tRNA(Tyr) + 7 L-Alanyl-tRNA(Ala) + 11 L-Arginyl-tRNA(Arg) + 17 L-Asparaginyl-tRNA(Asn) + 5 L-Cysteinyl-tRNA(Cys) + 14 L-Glutaminyl-tRNA(Gln) + 9 Glycyl-tRNA(Gly) + 7 L-Histidyl-tRNA(His) + 19 L-Isoleucyl-tRNA(Ile) + 34 L-Leucyl-tRNA(Leu) + 19 L-Lysine-tRNA (Lys) + 7 L-Methionyl-tRNA (Met) + 8 L-Phenylalanyl-tRNA(Phe) + 10 L-Prolyl-tRNA(Pro) + 20 L-Seryl-tRNA(Ser) + 11 L-Threonyl-tRNA(Thr) + 3 L-Tryptophanyl-tRNA(Trp) + 9 L-Valyl-tRNA(Val) + 21 L-Aspartyl-tRNA(Asp) + 15 L-Glutamyl-tRNA(Glu) → 1062 H+ + 1062 Phosphate + 531 ADP + 531 GDP + 19 tRNA(Tyr) + 7 tRNA(Ala) + 11 tRNA(Arg) + 17 tRNA(Asn) + 5 tRNA(Cys) + 14 tRNA(Gln) + 9 tRNA(Gly) + 7 tRNA(His) + 19 tRNA(Ile) + 34 tRNA(Leu) + 19 tRNA(Lys) + 7 tRNA(Met) + 8 tRNA(Phe) + 10 tRNA(Pro) + 20 tRNA(Ser) + 11 tRNA(Thr) + 3 tRNA(Trp) + 9 tRNA(Val) + 21 tRNA(Asp) + 15 tRNA (Glu) + PAS_chr1-3_0240_peptide  (cytoplasm)

15319. r_PAS_chr1-3_0244_peptide_translation
   1950 H2O + 975 ATP + 975 GTP + 18 L-Tyrosyl-tRNA(Tyr) + 31 L-Alanyl-tRNA(Ala) + 30 L-Arginyl-tRNA(Arg) + 16 L-Asparaginyl-tRNA(Asn) + 5 L-Cysteinyl-tRNA(Cys) + 13 L-Glutaminyl-tRNA(Gln) + 38 Glycyl-tRNA(Gly) + 4 L-Histidyl-tRNA(His) + 31 L-Isoleucyl-tRNA(Ile) + 43 L-Leucyl-tRNA(Leu) + 40 L-Lysine-tRNA (Lys) + 14 L-Methionyl-tRNA (Met) + 20 L-Phenylalanyl-tRNA(Phe) + 12 L-Prolyl-tRNA(Pro) + 33 L-Seryl-tRNA(Ser) + 21 L-Threonyl-tRNA(Thr) + 3 L-Tryptophanyl-tRNA(Trp) + 43 L-Valyl-tRNA(Val) + 38 L-Aspartyl-tRNA(Asp) + 34 L-Glutamyl-tRNA(Glu) → 1950 H+ + 1950 Phosphate + 975 ADP + 975 GDP + 18 tRNA(Tyr) + 31 tRNA(Ala) + 30 tRNA(Arg) + 16 tRNA(Asn) + 5 tRNA(Cys) + 13 tRNA(Gln) + 38 tRNA(Gly) + 4 tRNA(His) + 31 tRNA(Ile) + 43 tRNA(Leu) + 40 tRNA(Lys) + 14 tRNA(Met) + 20 tRNA(Phe) + 12 tRNA(Pro) + 33 tRNA(Ser) + 21 tRNA(Thr) + 3 tRNA(Trp) + 43 tRNA(Val) + 38 tRNA(Asp) + 34 tRNA (Glu) + PAS_chr1-3_0244_peptide  (cytoplasm)

15320. r_PAS_chr1-3_0248_peptide_translation
   1006 H2O + 503 ATP + 503 GTP + 6 L-Tyrosyl-tRNA(Tyr) + 15 L-Alanyl-tRNA(Ala) + 7 L-Arginyl-tRNA(Arg) + 5 L-Asparaginyl-tRNA(Asn) + 2 L-Cysteinyl-tRNA(Cys) + 11 L-Glutaminyl-tRNA(Gln) + 19 Glycyl-tRNA(Gly) + 2 L-Histidyl-tRNA(His) + 24 L-Isoleucyl-tRNA(Ile) + 30 L-Leucyl-tRNA(Leu) + 18 L-Lysine-tRNA (Lys) + 2 L-Methionyl-tRNA (Met) + 14 L-Phenylalanyl-tRNA(Phe) + 10 L-Prolyl-tRNA(Pro) + 28 L-Seryl-tRNA(Ser) + 14 L-Threonyl-tRNA(Thr) + 2 L-Tryptophanyl-tRNA(Trp) + 20 L-Valyl-tRNA(Val) + 8 L-Aspartyl-tRNA(Asp) + 14 L-Glutamyl-tRNA(Glu) → 1006 H+ + 1006 Phosphate + 503 ADP + 503 GDP + 6 tRNA(Tyr) + 15 tRNA(Ala) + 7 tRNA(Arg) + 5 tRNA(Asn) + 2 tRNA(Cys) + 11 tRNA(Gln) + 19 tRNA(Gly) + 2 tRNA(His) + 24 tRNA(Ile) + 30 tRNA(Leu) + 18 tRNA(Lys) + 2 tRNA(Met) + 14 tRNA(Phe) + 10 tRNA(Pro) + 28 tRNA(Ser) + 14 tRNA(Thr) + 2 tRNA(Trp) + 20 tRNA(Val) + 8 tRNA(Asp) + 14 tRNA (Glu) + PAS_chr1-3_0248_peptide  (cytoplasm)